Biosynthesis of secondary metabolites - Bacillus velezensis SQR9 (part 2 of 3)
KEGG pathway bamy01110
Organism: Bacillus velezensis SQR9 (Prokaryotes > Bacteria > Bacilli > Bacillus)
The steps and any description are KEGG's general ones. This genome's genes are matched to them by orthology.

## Lysine biosynthesis, DAP aminotransferase pathway, aspartate => lysine (module M00527, partly present)
Step 2: 4-Phospho-L-aspartate <=> L-Aspartate 4-semialdehyde. Reaction R02291 (asd), as in step 2 of module M00018.
Step 3: L-Aspartate 4-semialdehyde <=> (2S,4S)-4-Hydroxy-2,3,4,5-tetrahydrodipicolinate. L-Aspartate 4-semialdehyde + Pyruvate <=> (2S,4S)-4-Hydroxy-2,3,4,5-tetrahydrodipicolinate + H2O (R10147, EC 4.3.3.7). Catalysed by 4-hydroxy-tetrahydrodipicolinate synthase: dapA (V529_16180).
Step 4: (2S,4S)-4-Hydroxy-2,3,4,5-tetrahydrodipicolinate <=> 2,3,4,5-Tetrahydrodipicolinate. 2,3,4,5-Tetrahydrodipicolinate + NAD+ + H2O <=> (2S,4S)-4-Hydroxy-2,3,4,5-tetrahydrodipicolinate + NADH + H+ (R04198, EC 1.17.1.8). Catalysed by 4-hydroxy-tetrahydrodipicolinate reductase: dapB (V529_23310). Alternatively: 2,3,4,5-Tetrahydrodipicolinate + NADP+ + H2O <=> (2S,4S)-4-Hydroxy-2,3,4,5-tetrahydrodipicolinate + NADPH + H+ (R04199, EC 1.17.1.8). Catalysed by 4-hydroxy-tetrahydrodipicolinate reductase: dapB.
Step 5: 2,3,4,5-Tetrahydrodipicolinate <=> LL-2,6-Diaminoheptanedioate. Reaction R07613. No gene is listed for this step.
Step 6: LL-2,6-Diaminoheptanedioate <=> meso-2,6-Diaminoheptanedioate (R02735, EC 5.1.1.7). Catalysed by diaminopimelate epimerase: dapF (V529_31900).
Step 7: meso-2,6-Diaminoheptanedioate <=> L-Lysine. meso-2,6-Diaminoheptanedioate <=> L-Lysine + CO2 (R00451, EC 4.1.1.20). Catalysed by diaminopimelate decarboxylase: lysA (V529_24180).

## Tryptophan biosynthesis, chorismate => tryptophan (module M00023, partly present)
Step 1: Chorismate <=> Anthranilate. Chorismate + Ammonia <=> Anthranilate + Pyruvate + H2O (R00985, EC 4.1.3.27). Catalysed by anthranilate synthase component I: trpE (V529_23520). Alternatively: Chorismate + L-Glutamine <=> Anthranilate + Pyruvate + L-Glutamate (R00986, EC 4.1.3.27). Catalysed by anthranilate synthase component I: trpE.
Step 2: Anthranilate <=> N-(5-Phospho-D-ribosyl)anthranilate. N-(5-Phospho-D-ribosyl)anthranilate + Diphosphate <=> Anthranilate + 5-Phospho-alpha-D-ribose 1-diphosphate (R01073, EC 2.4.2.18). Catalysed by anthranilate phosphoribosyltransferase: trpD (V529_23510).
Step 3: N-(5-Phospho-D-ribosyl)anthranilate <=> 1-(2-Carboxyphenylamino)-1-deoxy-D-ribulose 5-phosphate (R03509, EC 5.3.1.24). Catalysed by phosphoribosylanthranilate isomerase: trpF (V529_23490).
Step 4: 1-(2-Carboxyphenylamino)-1-deoxy-D-ribulose 5-phosphate <=> Indoleglycerol phosphate. 1-(2-Carboxyphenylamino)-1-deoxy-D-ribulose 5-phosphate <=> Indoleglycerol phosphate + CO2 + H2O (R03508, EC 4.1.1.48). Catalysed by indole-3-glycerol phosphate synthase: trpC (V529_23500).
Step 5: Indoleglycerol phosphate <=> L-Tryptophan. L-Serine + Indoleglycerol phosphate <=> L-Tryptophan + D-Glyceraldehyde 3-phosphate + H2O (R02722, EC 4.2.1.20). Catalysed by tryptophan synthase alpha chain: trpA (V529_23470); tryptophan synthase beta chain: trpB (V529_23480).

## Ornithine-ammonia cycle (module M00978, partly present)
Step 1: Ammonia <=> L-Glutamine. ATP + L-Glutamate + Ammonia <=> ADP + Orthophosphate + L-Glutamine (R00253, EC 6.3.1.2). Catalysed by glutamine synthetase: glnA (V529_16900).
Step 2: L-Glutamine <=> Carbamoyl phosphate. 2 ATP + L-Glutamine + HCO3- + H2O <=> 2 ADP + Orthophosphate + L-Glutamate + Carbamoyl phosphate (R00575, EC 6.3.5.5). Catalysed by carbamoyl-phosphate synthase large subunit: carB (V529_10710), carB (V529_14900); carbamoyl-phosphate synthase small subunit: carA (V529_10700), pyrAA (V529_14890).
Step 3: Carbamoyl phosphate <=> L-Citrulline. Carbamoyl phosphate + L-Ornithine <=> Orthophosphate + L-Citrulline (R01398, EC 2.1.3.3). Catalysed by ornithine carbamoyltransferase: argF (V529_10720).
Step 4: L-Citrulline <=> N-(L-Arginino)succinate. ATP + L-Citrulline + L-Aspartate <=> AMP + Diphosphate + N-(L-Arginino)succinate (R01954, EC 6.3.4.5). Catalysed by argininosuccinate synthase: argG (V529_29280).
Step 5: N-(L-Arginino)succinate <=> L-Arginine. N-(L-Arginino)succinate <=> Fumarate + L-Arginine (R01086, EC 4.3.2.1). Catalysed by argininosuccinate lyase: argH (V529_29270).
Step 6: L-Arginine <=> CO2 + Ammonia. Reaction R13308. No gene is listed for this step.

## Glyoxylate cycle (module M00012, partly present)
Step 1: Acetyl-CoA + Oxaloacetate <=> Citrate. Citrate + CoA <=> Acetyl-CoA + H2O + Oxaloacetate (R00351, EC 2.3.3.1, 2.3.3.5). Catalysed by citrate synthase: citA (V529_09050), mmgD (V529_25150); 2-methylcitrate synthase: citZ (V529_29060).
Step 2: Citrate <=> cis-Aconitate. Citrate <=> cis-Aconitate + H2O (R01325, EC 4.2.1.3). Catalysed by aconitate hydratase A / 2-methylisocitrate dehydratase: citB (V529_17490).
Step 3: cis-Aconitate <=> Isocitrate. Isocitrate <=> cis-Aconitate + H2O (R01900, EC 4.2.1.3). Catalysed by aconitate hydratase A / 2-methylisocitrate dehydratase: citB.
Step 4: Isocitrate <=> Glyoxylate. Reaction R00479. No gene is listed for this step.
Step 5: Acetyl-CoA + Glyoxylate => (S)-Malate. Reaction R00472 or R00473 then R10612. No gene is listed for this step.
Step 6: (S)-Malate <=> Oxaloacetate. (S)-Malate + NAD+ <=> Oxaloacetate + NADH + H+ (R00342, EC 1.1.1.37). Catalysed by malate dehydrogenase: mdh (V529_29040).

## Phenylalanine biosynthesis, chorismate => phenylpyruvate => phenylalanine (module M00024, partly present)
Step 1: Chorismate <=> Prephenate (R01715, EC 5.4.99.5). Catalysed by chorismate mutase: aroH (V529_23530); chorismate mutase: pheB (V529_27830); 3-deoxy-7-phosphoheptulonate synthase / chorismate mutase: aroA.
Step 2: Prephenate <=> Phenylpyruvate. Prephenate <=> Phenylpyruvate + H2O + CO2 (R01373, EC 4.2.1.51). Catalysed by prephenate dehydratase: pheA (V529_27820).
Step 3: Phenylpyruvate <=> L-Phenylalanine. L-Phenylalanine + 2-Oxoglutarate <=> Phenylpyruvate + L-Glutamate (R00694, EC 2.6.1.1, 2.6.1.9). Catalysed by aspartate aminotransferase: aspB (V529_23190); histidinol-phosphate aminotransferase: hisC; aspartate aminotransferase: yhdR (V529_09150).

## Further reactions
- 3-Oxo-OPC8-CoA <=> OPC6-CoA. OPC6-CoA + Acetyl-CoA <=> CoA + 3-Oxo-OPC8-CoA (R07891, EC 2.3.1.16). Catalysed by acetyl-CoA acyltransferase: yusK (V529_32520).
- 3-Oxo-OPC6-CoA <=> OPC4-CoA. OPC4-CoA + Acetyl-CoA <=> CoA + 3-Oxo-OPC6-CoA (R07895, EC 2.3.1.16). Catalysed by acetyl-CoA acyltransferase: yusK.
- 3-Oxo-OPC4-CoA <=> (+)-7-Isojasmonic acid CoA. (+)-7-Isojasmonic acid CoA + Acetyl-CoA <=> CoA + 3-Oxo-OPC4-CoA (R07899, EC 2.3.1.16). Catalysed by acetyl-CoA acyltransferase: yusK.
- Geranylgeranyl diphosphate <=> Prephytoene diphosphate. 2 Geranylgeranyl diphosphate <=> Diphosphate + Prephytoene diphosphate (R02065, EC 2.5.1.32). Catalysed by 15-cis-phytoene synthase: yisP (V529_10370).
- Prephytoene diphosphate <=> 15-cis-Phytoene. Prephytoene diphosphate <=> Diphosphate + 15-cis-Phytoene (R04218, EC 2.5.1.32). Catalysed by 15-cis-phytoene synthase: yisP.
- Acetyl-CoA <=> Acetoacetyl-CoA. 2 Acetyl-CoA <=> CoA + Acetoacetyl-CoA (R00238, EC 2.3.1.16, 2.3.1.9). Catalysed by acetyl-CoA C-acetyltransferase: yhfS (V529_09950), mmgA (V529_25180); acetyl-CoA acyltransferase: yusK.
- trans-Anhydromevalonate 5-phosphate <=> Isopentenyl phosphate. trans-Anhydromevalonate 5-phosphate <=> Isopentenyl phosphate + CO2 (R12895, EC 4.1.1.126). Catalysed by flavin prenyltransferase: yclB (V529_03390).
- Glycolate + Oxygen <=> Glyoxylate + Hydrogen peroxide (R00475, EC 1.1.3.15). Catalysed by glycolate dehydrogenase FAD-linked subunit: ysfC (V529_28620); glycolate dehydrogenase iron-sulfur subunit: ysfD (V529_28630).
- Hydrogen peroxide <=> Oxygen. 2 Hydrogen peroxide <=> Oxygen + 2 H2O (R00009, EC 1.11.1.6). Catalysed by catalase: katA (V529_08410), katX (V529_38670), katE (V529_38930).
- Glyoxylate + L-Glutamate <=> 2-Oxoglutarate + Glycine. Glycine + 2-Oxoglutarate <=> Glyoxylate + L-Glutamate (R00372, EC 2.6.1.-). Catalysed by 2-aminoadipate transaminase: V529_34110.
- Glycine <=> L-Serine. 5,10-Methylenetetrahydrofolate + Glycine + H2O <=> Tetrahydrofolate + L-Serine (R00945, EC 2.1.2.1). Catalysed by glycine hydroxymethyltransferase: glyA (V529_36760).
- Hydroxypyruvate <=> D-Glycerate. D-Glycerate + NAD+ <=> Hydroxypyruvate + NADH + H+ (R01388, EC 1.1.1.81). Catalysed by glyoxylate/hydroxypyruvate/2-ketogluconate reductase: yvcT (V529_34600).
- Hydroxypyruvate <=> D-Glycerate. D-Glycerate + NADP+ <=> Hydroxypyruvate + NADPH + H+ (R01392, EC 1.1.1.79, 1.1.1.81). Catalysed by glyoxylate/hydroxypyruvate/2-ketogluconate reductase: yvcT.
- Glycine <=> Ammonia. Glycine + Tetrahydrofolate + NAD+ <=> 5,10-Methylenetetrahydrofolate + Ammonia + CO2 + NADH + H+ (R01221, EC 1.4.1.27). Catalysed by glycine cleavage system P protein (glycine dehydrogenase) subunit 1: gcvPA (V529_25630); glycine cleavage system P protein (glycine dehydrogenase) subunit 2: gcvPB (V529_25620); dihydrolipoyl dehydrogenase: acoL (V529_07760), pdhD (V529_14020), lpdV (V529_25070); glycine cleavage system T protein (aminomethyltransferase): gcvT (V529_25640); glycine cleavage system H protein: gcvH (V529_32490).
- 4-Hydroxy-3-polyprenylbenzoate <=> 2-Polyprenylphenol. 2-Polyprenylphenol + CO2 <=> 4-Hydroxy-3-polyprenylbenzoate (R04985, EC 4.1.1.98). Catalysed by flavin prenyltransferase: yclB.
- 2-Methoxy-6-all-trans-polyprenyl-1,4-benzoquinol <=> 5-Methoxy-2-methyl-3-(all-trans-polyprenyl)benzene-1,4-diol. S-Adenosyl-L-methionine + 2-Methoxy-6-all-trans-polyprenyl-1,4-benzoquinol <=> S-Adenosyl-L-homocysteine + 5-Methoxy-2-methyl-3-(all-trans-polyprenyl)benzene-1,4-diol (R09737, EC 2.1.1.201). Catalysed by demethylmenaquinone methyltransferase / 2-methoxy-6-polyprenyl-1,4-benzoquinol methylase: ubiE.
- D-Fructose 6-phosphate <=> D-Mannose 6-phosphate. D-Mannose 6-phosphate <=> D-Fructose 6-phosphate (R00772, EC 5.3.1.8). Catalysed by mannose-6-phosphate isomerase: manA (V529_27020), pmi (V529_35590), ydhS (V529_38650).
- Anthraniloyl-CoA <=> 2-Methylquinolin-4-ol. Anthraniloyl-CoA + 2 Malonyl-CoA <=> 2-Methylquinolin-4-ol + 3 CO2 + 3 CoA (R12049, EC 2.3.1.-). Catalysed by acyl carrier protein: acpP (V529_15320), dfnX (V529_24770).
- Indoleglycerol phosphate <=> Indole. Indoleglycerol phosphate <=> Indole + D-Glyceraldehyde 3-phosphate (R02340, EC 4.2.1.20). Catalysed by tryptophan synthase alpha chain: trpA; tryptophan synthase beta chain: trpB.
- L-Methionine <=> S-Adenosyl-L-methionine. Orthophosphate + Diphosphate + S-Adenosyl-L-methionine <=> ATP + L-Methionine + H2O (R00177, EC 2.5.1.6). Catalysed by S-adenosylmethionine synthetase: metK (V529_30370).
- L-4-Hydroxyphenylglycine + L-Arginine + L-Serine <=> Nocardicin G. 5 ATP + 3 L-4-Hydroxyphenylglycine + L-Arginine + L-Serine + H2O <=> 5 AMP + 5 Diphosphate + Nocardicin G + L-4-Hydroxyphenylglycyl-L-arginine (R10880). Catalysed by MbtH protein: V529_31600.
- Fe-coproporphyrin III <=> Heme. Fe-coproporphyrin III + 2 Hydrogen peroxide <=> Heme + 2 CO2 + 4 H2O (R11522, EC 1.3.98.5). Catalysed by hydrogen peroxide-dependent heme synthase: ywfI (V529_37580).
- L-Arogenate <=> L-Phenylalanine. L-Arogenate <=> L-Phenylalanine + H2O + CO2 (R00691, EC 4.2.1.51). Catalysed by prephenate dehydratase: pheA.
- Cadaverine => N-Hydroxycadaverine. Cadaverine + FADH2 + Oxygen <=> N-Hydroxycadaverine + FAD + H2O (R13598, EC 1.14.13.-). Catalysed by putrescine/cadaverine/1,3-diaminopropane N-hydroxylase: V529_09450.
- trans,trans-Farnesyl diphosphate <=> di-trans,poly-cis-Undecaprenyl diphosphate. trans,trans-Farnesyl diphosphate + 8 Isopentenyl diphosphate <=> di-trans,poly-cis-Undecaprenyl diphosphate + 8 Diphosphate (R06447, EC 2.5.1.31). Catalysed by undecaprenyl diphosphate synthase: uppS (V529_15940).
- trans,trans-Farnesyl diphosphate <=> all-trans-Heptaprenyl diphosphate. trans,trans-Farnesyl diphosphate + 4 Isopentenyl diphosphate <=> all-trans-Heptaprenyl diphosphate + 4 Diphosphate (R09247, EC 2.5.1.30). Catalysed by heptaprenyl diphosphate synthase component 1: hepS (V529_23600); heptaprenyl diphosphate synthase component 2: hepT (V529_23580).
- Acyl-carrier protein + Malonyl-CoA <=> Malonyl-[acyl-carrier protein]. Malonyl-CoA + Acyl-carrier protein <=> CoA + Malonyl-[acyl-carrier protein] (R01626, EC 2.3.1.39). Catalysed by [acyl-carrier-protein] S-malonyltransferase: fabD (V529_15300), bmyD (V529_17890).
- Acetyl-CoA <=> Malonyl-CoA. ATP + Acetyl-CoA + HCO3- <=> ADP + Orthophosphate + Malonyl-CoA (R00742, EC 6.4.1.2). Catalysed by acetyl-CoA carboxylase, biotin carboxylase subunit: yngH (V529_18070), accC (V529_25420); acetyl-CoA carboxylase carboxyl transferase subunit alpha: accA (V529_29130); acetyl-CoA carboxylase carboxyl transferase subunit beta: accD (V529_29140); acetyl-CoA carboxylase biotin carboxyl carrier protein: V529_18060, accB (V529_25430).
- Acetaldehyde <=> Acetate. Acetaldehyde + NAD+ + H2O <=> Acetate + NADH + H+ (R00710, EC 1.2.1.3). Catalysed by aldehyde dehydrogenase (NAD+): dhaS (V529_19360), ywdH (V529_29500), aldX (V529_39560).
- Acetate <=> Acetyl-CoA. ATP + Acetate + CoA <=> AMP + Diphosphate + Acetyl-CoA (R00235, EC 6.2.1.1). Catalysed by acetyl-CoA synthetase: ytcI (V529_29390), acsA (V529_29640).
- Propanoyl-CoA + Acetyl-CoA <=> 2-Methylacetoacetyl-CoA. Propanoyl-CoA + Acetyl-CoA <=> CoA + 2-Methylacetoacetyl-CoA (R00927, EC 2.3.1.16). Catalysed by acetyl-CoA acyltransferase: yusK.
- Malonyl-CoA <=> Dodecanoyl-[acyl-carrier protein]. Malonyl-CoA + Acetyl-CoA <=> Dodecanoyl-[acyl-carrier protein] (R11671). Catalysed by 3-oxoacyl-[acyl-carrier protein] reductase: fabG (V529_15310), fabG (V529_16290), dfnC (V529_24750), fabG (V529_29250); enoyl-[acyl-carrier protein] reductase I: fabI (V529_11210); [acyl-carrier-protein] S-malonyltransferase: fabD, bmyD.
- L-Aspartate <=> Oxaloacetate. L-Aspartate + 2-Oxoglutarate <=> Oxaloacetate + L-Glutamate (R00355, EC 2.6.1.1). Catalysed by aspartate aminotransferase: aspB; aspartate aminotransferase: yhdR.
- Oxaloacetate <=> Phosphoenolpyruvate. ATP + Oxaloacetate <=> ADP + Phosphoenolpyruvate + CO2 (R00341, EC 4.1.1.49). Catalysed by phosphoenolpyruvate carboxykinase (ATP): pckA (V529_30380).
- Glycerone phosphate <=> sn-Glycerol 1-phosphate. sn-Glycerol 1-phosphate + NAD+ <=> Glycerone phosphate + NADH + H+ (R05679, EC 1.1.1.261). Catalysed by glycerol-1-phosphate dehydrogenase [NAD(P)+]: araM (V529_28690).
- sn-Glycerol 1-phosphate <=> Heptaprenylglyceryl phosphate. sn-Glycerol 1-phosphate + all-trans-Heptaprenyl diphosphate <=> Heptaprenylglyceryl phosphate + Diphosphate (R12699, EC 2.5.1.-). Catalysed by heptaprenylglyceryl phosphate synthase: pcrB (V529_06260).
- Heptaprenylglycerol <=> Diacetylheptaprenylglycerol. Heptaprenylglycerol + 2 Acetyl-CoA <=> Diacetylheptaprenylglycerol + 2 CoA (R12701, EC 2.3.1.-). Catalysed by heptaprenylglycerol acetyltransferase: yvoF (V529_34840).
- Glycerone phosphate <=> sn-Glycerol 1-phosphate. sn-Glycerol 1-phosphate + NADP+ <=> Glycerone phosphate + NADPH + H+ (R05680, EC 1.1.1.261). Catalysed by glycerol-1-phosphate dehydrogenase [NAD(P)+]: araM.
- Pyruvate <=> Phosphoenolpyruvate. ATP + Pyruvate <=> ADP + Phosphoenolpyruvate (R00200, EC 2.7.1.40). Catalysed by pyruvate kinase: pyk (V529_29110).
- Pyruvate <=> Acetyl-CoA. Pyruvate + CoA + NAD+ <=> Acetyl-CoA + CO2 + NADH + H+ (R00209, EC 1.2.1.104). Catalysed by pyruvate dehydrogenase E1 component subunit alpha: pdhA (V529_13990); pyruvate dehydrogenase E1 component subunit beta: pdhB (V529_14000); dihydrolipoyl dehydrogenase: acoL, pdhD, lpdV; pyruvate dehydrogenase E2 component (dihydrolipoyllysine-residue acetyltransferase): acoC (V529_07750), pdhC (V529_14010).
- 4-Coumarate <=> 4-Hydroxystyrene. 4-Coumarate <=> 4-Hydroxystyrene + CO2 (R02952, EC 4.1.1.102). Catalysed by flavin prenyltransferase: yclB.
- L-Tyrosine <=> 3-(4-Hydroxyphenyl)pyruvate. L-Tyrosine + 2-Oxoglutarate <=> 3-(4-Hydroxyphenyl)pyruvate + L-Glutamate (R00734, EC 2.6.1.1, 2.6.1.9). Catalysed by aspartate aminotransferase: aspB; histidinol-phosphate aminotransferase: hisC; aspartate aminotransferase: yhdR.
- Dimethylallyl diphosphate <=> tRNA containing 6-isopentenyladenosine. Dimethylallyl diphosphate + tRNA adenine <=> Diphosphate + tRNA containing 6-isopentenyladenosine (R01122, EC 2.5.1.75). Catalysed by tRNA dimethylallyltransferase: miaA (V529_16770).
- Dimethylallyl diphosphate <=> 1-Hydroxy-2-methyl-2-butenyl 4-diphosphate. Dimethylallyl diphosphate + 2 Oxidized ferredoxin + H2O <=> 1-Hydroxy-2-methyl-2-butenyl 4-diphosphate + 2 Reduced ferredoxin + 2 H+ (R08210, EC 1.17.7.4). Catalysed by 4-hydroxy-3-methylbut-2-en-1-yl diphosphate reductase: ispH.
- Menaquinone <=> Menaquinol. Menaquinone + H+ + NADH <=> Menaquinol + NAD+ (R02964, EC 1.6.5.2). Catalysed by NAD(P)H dehydrogenase (quinone): V529_07910; NAD(P)H dehydrogenase (quinone): yhcB (V529_08650).
- Isochorismate <=> (2S,3S)-2,3-Dihydro-2,3-dihydroxybenzoate. Isochorismate + H2O <=> (2S,3S)-2,3-Dihydro-2,3-dihydroxybenzoate + Pyruvate (R03037, EC 3.3.2.1). Catalysed by bifunctional isochorismate lyase / aryl carrier protein: dhbB (V529_31620).
- (2S,3S)-2,3-Dihydro-2,3-dihydroxybenzoate <=> 2,3-Dihydroxybenzoate. (2S,3S)-2,3-Dihydro-2,3-dihydroxybenzoate + NAD+ <=> 2,3-Dihydroxybenzoate + NADH + H+ (R01505, EC 1.3.1.28). Catalysed by 2,3-dihydro-2,3-dihydroxybenzoate dehydrogenase: dhbA (V529_31650).
- 2,3-Dihydroxybenzoate <=> Enterochelin. 6 ATP + 3 2,3-Dihydroxybenzoate + 3 L-Serine <=> Enterochelin + 6 AMP + 6 Diphosphate (R07644, EC 6.3.2.14). Catalysed by bifunctional isochorismate lyase / aryl carrier protein: dhbB; 2,3-dihydroxybenzoate---[aryl-carrier protein] ligase: dhbE (V529_31630).
- Phylloquinol <=> Phylloquinone. Phylloquinone + NADH + H+ <=> Phylloquinol + NAD+ (R03816, EC 1.6.5.2). Catalysed by NAD(P)H dehydrogenase (quinone): V529_07910; NAD(P)H dehydrogenase (quinone): yhcB.
- (S)-2-Acetolactate <=> (R)-Acetoin. (S)-2-Acetolactate <=> (R)-Acetoin + CO2 (R02948, EC 4.1.1.5). Catalysed by acetolactate decarboxylase: alsD (V529_35850).
- L-Valine <=> 3-Methyl-2-oxobutanoic acid. L-Valine + H2O + NAD+ <=> 3-Methyl-2-oxobutanoic acid + Ammonia + NADH + H+ (R01434, EC 1.4.1.9). Catalysed by leucine dehydrogenase: bcd (V529_25090).
- L-Isoleucine <=> (S)-3-Methyl-2-oxopentanoic acid. L-Isoleucine + NAD+ + H2O <=> (S)-3-Methyl-2-oxopentanoic acid + Ammonia + NADH + H+ (R02196, EC 1.4.1.9). Catalysed by leucine dehydrogenase: bcd.
- 2-Oxoglutarate <=> Succinyl-CoA. 2-Oxoglutarate + CoA + NAD+ <=> Succinyl-CoA + CO2 + NADH + H+ (R08549, EC 1.2.1.105). Catalysed by 2-oxoglutarate dehydrogenase E1 component: sucA (V529_19430); dihydrolipoyl dehydrogenase: acoL, pdhD, lpdV; 2-oxoglutarate dehydrogenase E2 component (dihydrolipoamide succinyltransferase): odhB (V529_19420).
- L-Glutamate <=> 2-Oxoglutarate. 2 L-Glutamate + NADP+ <=> L-Glutamine + 2-Oxoglutarate + NADPH + H+ (R00114, EC 1.4.1.13). Catalysed by glutamate synthase (NADPH) large chain: gltA (V529_18910); glutamate synthase (NADPH) small chain: gltD (V529_18900).
- L-Glutamate <=> L-Glutamyl 5-phosphate. ATP + L-Glutamate <=> ADP + L-Glutamyl 5-phosphate (R00239, EC 2.7.2.11). Catalysed by glutamate 5-kinase: proB (V529_12410), proJ (V529_18930).
- L-Glutamate <=> N-Acetyl-L-glutamate. Acetyl-CoA + L-Glutamate <=> CoA + N-Acetyl-L-glutamate (R00259, EC 2.3.1.1). Catalysed by glutamate N-acetyltransferase / amino-acid N-acetyltransferase: argJ (V529_10670).
- N-Acetyl-L-glutamate <=> N-Acetyl-L-glutamate 5-phosphate. ATP + N-Acetyl-L-glutamate <=> ADP + N-Acetyl-L-glutamate 5-phosphate (R02649, EC 2.7.2.8). Catalysed by acetylglutamate kinase: argB (V529_10680).
- Uroporphyrinogen I <=> Coproporphyrinogen I. Uroporphyrinogen I <=> Coproporphyrinogen I + 4 CO2 (R04972, EC 4.1.1.37). Catalysed by uroporphyrinogen decarboxylase: hemE.
- Coproporphyrinogen III <=> Coproporphyrin III. Coproporphyrinogen III + 3 Oxygen <=> Coproporphyrin III + 3 Hydrogen peroxide (R04178, EC 1.3.3.15). Catalysed by protoporphyrinogen/coproporphyrinogen III oxidase: hemY.
- Heme <=> Heme O. Heme + H2O + trans,trans-Farnesyl diphosphate <=> Heme O + Diphosphate (R07411, EC 2.5.1.141). Catalysed by heme o synthase: ctaO (V529_07880), ctaB (V529_14280).
- Heme O <=> Heme A. Heme O + H2O + 2 Acceptor <=> Heme A + 2 Reduced acceptor (R07412, EC 1.17.99.9). Catalysed by heme a synthase: ctaA (V529_14270).
- Heme <=> 5-Oxo-delta-bilirubin. Heme + 5 Reduced acceptor + 4 Oxygen <=> 5-Oxo-delta-bilirubin + Fe2+ + Formaldehyde + 5 Acceptor + 4 H2O (R10468, EC 1.14.99.48). Catalysed by heme oxygenase (staphylobilin-producing): yetG (V529_06760).
- 3-Phospho-D-glycerate <=> 3-Phospho-D-glyceroyl phosphate. ATP + 3-Phospho-D-glycerate <=> ADP + 3-Phospho-D-glyceroyl phosphate (R01512, EC 2.7.2.3). Catalysed by phosphoglycerate kinase: pgk (V529_33900).
- 3-Phospho-D-glycerate <=> 3-Phosphonooxypyruvate. 3-Phospho-D-glycerate + NAD+ <=> 3-Phosphonooxypyruvate + NADH + H+ (R01513, EC 1.1.1.95). Catalysed by D-3-phosphoglycerate dehydrogenase / 2-oxoglutarate reductase: yoaD (V529_19010), serA (V529_23910).
- L-Serine <=> Pyruvate. L-Serine <=> Pyruvate + Ammonia (R00220, EC 4.3.1.17, 4.3.1.19). Catalysed by L-serine dehydratase: sdaAB (V529_15250), sdaAA (V529_15260); threonine dehydratase: ilvA (V529_21970).
- L-Serine <=> O-Phospho-L-serine. O-Phospho-L-serine + H2O <=> L-Serine + Orthophosphate (R00582, EC 3.1.3.3). Catalysed by phosphoserine phosphatase: ysaA (V529_28860).
- O-Phospho-L-serine <=> 3-Phosphonooxypyruvate. O-Phospho-L-serine + 2-Oxoglutarate <=> 3-Phosphonooxypyruvate + L-Glutamate (R04173, EC 2.6.1.52). Catalysed by phosphoserine aminotransferase: serC (V529_09670).
- L-Cystathionine <=> L-Cysteine. L-Cystathionine + H2O <=> L-Cysteine + Ammonia + 2-Oxobutanoate (R01001, EC 4.4.1.1). Catalysed by cystathionine gamma-lyase / homocysteine desulfhydrase: yrhB (V529_27190).
- L-Cystathionine <=> L-Homocysteine. L-Cystathionine + H2O <=> L-Homocysteine + Ammonia + Pyruvate (R01286, EC 4.4.1.13). Catalysed by cysteine-S-conjugate beta-lyase: yjcJ (V529_11400); cysteine-S-conjugate beta-lyase: patB (V529_31110).
- L-Homocysteine <=> L-Methionine. 5-Methyltetrahydrofolate + L-Homocysteine <=> Tetrahydrofolate + L-Methionine (R00946, EC 2.1.1.13). Catalysed by methionine synthase / methylenetetrahydrofolate reductase (NADH): yitJ (V529_10470).
- 2-(2'-Methylthio)ethylmalic acid <=> 3-(2'-Methylthio)ethylmalic acid (R08620, EC 4.2.1.170). Catalysed by 3-isopropylmalate/(R)-2-methylmalate dehydratase large subunit: leuC.
- 2-Oxo-5-methylthiopentanoic acid <=> Homomethionine. 2-Oxo-5-methylthiopentanoic acid + L-Amino acid <=> Homomethionine + 2-Oxo acid (R08622, EC 2.6.1.-). Catalysed by branched-chain amino acid aminotransferase: ybgE, ywaA.
- L-Homocysteine <=> L-Methionine. 5-Methyltetrahydropteroyltri-L-glutamate + L-Homocysteine <=> Tetrahydropteroyltri-L-glutamate + L-Methionine (R04405, EC 2.1.1.14). Catalysed by 5-methyltetrahydropteroyltriglutamate--homocysteine methyltransferase: metE (V529_12530).
- L-Homocysteine <=> L-Methionine. S-Methyl-L-methionine + L-Homocysteine <=> 2 L-Methionine (R11063, EC 2.1.1.10). Catalysed by homocysteine S-methyltransferase: mmuM (V529_02400).
- D-Glycerate <=> 2-Phospho-D-glycerate. D-Glycerate + ATP <=> 2-Phospho-D-glycerate + ADP (R08572, EC 2.7.1.165). Catalysed by glycerate 2-kinase: glxK (V529_00140).
- 2-Phospho-D-glycerate <=> Phosphoenolpyruvate. 2-Phospho-D-glycerate <=> Phosphoenolpyruvate + H2O (R00658, EC 4.2.1.11). Catalysed by enolase 1/2/3: eno (V529_33870).
- 2-Phospho-D-glycerate <=> 3-Phospho-D-glycerate (R01518, EC 5.4.2.12). Catalysed by 2,3-bisphosphoglycerate-independent phosphoglycerate mutase: pgm2 (V529_33880).
- Ammonia <=> L-Glutamine. L-Glutamine + H2O <=> L-Glutamate + Ammonia (R00256, EC 3.5.1.2, 6.3.5.5). Catalysed by glutaminase: ybgJ (V529_02420), ylaM (V529_14230); carbamoyl-phosphate synthase large subunit: carB; carbamoyl-phosphate synthase small subunit: carA, pyrAA; phosphoribosylformylglycinamidine synthase subunit PurQ / glutaminase: purQ (V529_06140).
- L-Proline <=> (S)-1-Pyrroline-5-carboxylate. L-Proline + NAD+ <=> (S)-1-Pyrroline-5-carboxylate + NADH + H+ (R01248, EC 1.5.1.2). Catalysed by pyrroline-5-carboxylate reductase: proC (V529_18940), proI (V529_24640).
- L-Proline <=> (S)-1-Pyrroline-5-carboxylate. L-Proline + NADP+ <=> (S)-1-Pyrroline-5-carboxylate + NADPH + H+ (R01251, EC 1.5.1.2). Catalysed by pyrroline-5-carboxylate reductase: proC, proI.
- L-Proline <=> (S)-1-Pyrroline-5-carboxylate. L-Proline + Quinone <=> (S)-1-Pyrroline-5-carboxylate + Hydroquinone (R01253, EC 1.5.5.2). Catalysed by proline dehydrogenase: ycgM (V529_03070), yusM (V529_32550).
- ATP + Glycerol <=> ADP + sn-Glycerol 3-phosphate (R00847, EC 2.7.1.30). Catalysed by glycerol kinase: glpK (V529_08900).
- Links Glycerol and Glycerone. Glycerol + NAD+ <=> Glycerone + NADH + H+ (R01034, EC 1.1.1.6). Catalysed by glycerol dehydrogenase: gldA (V529_05280).
- Links D-Glyceraldehyde and D-Glycerate. D-Glyceraldehyde + NAD+ + H2O <=> D-Glycerate + NADH + H+ (R01752, EC 1.2.1.3). Catalysed by aldehyde dehydrogenase (NAD+): dhaS, ywdH, aldX.
- Links Triacylglycerol and 1,2-Diacyl-sn-glycerol. Triacylglycerol + H2O <=> 1,2-Diacyl-sn-glycerol + Fatty acid (R02250, EC 3.1.1.3). Catalysed by triacylglycerol lipase: lip (V529_02640).
- CDP-diacylglycerol <=> Phosphatidylserine. CDP-diacylglycerol + L-Serine <=> CMP + Phosphatidylserine (R01800, EC 2.7.8.8). Catalysed by CDP-diacylglycerol---serine O-phosphatidyltransferase: pssA (V529_02320).
- Phosphatidylserine <=> Phosphatidylethanolamine. Phosphatidylserine <=> Phosphatidylethanolamine + CO2 (R02055, EC 4.1.1.65). Catalysed by phosphatidylserine decarboxylase: psd (V529_02340).
